# 1-Acyl-sn-glycero-3-phosphoethanolamine (N-C14:0) metabolism (SMP0679993)

Organism: Prevotella intermedia
Category: Metabolite Pathway / Metabolic
Propagated by homology from SMP0653278

## Summary
The metabolism of 1-Acyl-sn-glycero-3-phosphoethanolamine compounds represents a tightly coordinated sequence of biosynthetic and degradative processes that connect lipid metabolism with central carbon pathways such as glycolysis. The pathway typically begins with the formation of glycerol 3-phosphate, generated through the NADPH-dependent reduction of dihydroxyacetone phosphate (DHAP) by glycerol-3-phosphate dehydrogenase, linking the lipid pathway to glycolytic intermediates. This glycerol 3-phosphate then serves as a foundational scaffold for phospholipid biosynthesis. In the first acylation step, glycerol-3-phosphate acyltransferase transfers an acyl group from a corresponding acyl-CoA (such as lauroyl-, myristoyl-, or palmitoyl-CoA) to the sn-1 position, producing a lysophosphatidic acid (LysoPA) species. A second acyl chain, typically unsaturated, is added at the sn-2 position by 1-acylglycerol-3-phosphate O-acyltransferase, forming a fully acylated phosphatidic acid (PA). This PA is then activated by CDP-diglyceride synthetase using cytidine triphosphate (CTP) to yield CDP-diacylglycerol (CDP-DG), a key intermediate in the biosynthesis of phospholipids. Through the action of phosphatidylserine synthase, L-serine is incorporated to form phosphatidylserine (PS), which is subsequently decarboxylated by phosphatidylserine decarboxylase to produce phosphatidylethanolamine (PE). This PE can then undergo N-acylation of its ethanolamine headgroup, catalyzed by phospholipase A1, which transfers an additional acyl group (often saturated) from an acyl-CoA to form 1-Acyl-sn-glycero-3-phosphoethanolamine (N-acyl-PE). At this point, the N-acyl-PE molecule may function as a membrane-associated signaling or structural lipid. However, it can also be routed back into central metabolism. Glycerophosphoryl diester phosphodiesterase hydrolyzes the compound to yield 1-acyl-sn-glycerol 3-phosphate, ethanolamine, and a proton. The liberated ethanolamine is further catabolized by ethanolamine ammonia-lyase, which converts it into acetaldehyde and ammonia. Acetaldehyde is then oxidized by acetaldehyde dehydrogenase in the presence of NAD⁺ and Coenzyme A to form acetyl-CoA, a core metabolic intermediate that feeds directly into the TCA cycle or glycolysis via the acetyl-CoA.